output_pathwaytools_sf301 (PaulineGHG/aucomana): gluconeogenesis III
Organism: an organism or community that the file does not name
9 reactions and 12 genes.

reaction | equation | compartment | EC | gene rule | PMID
2PGADEHYDRAT-RXN: enolase | 2-phospho-D-glycerate <-> H2O + phosphoenolpyruvate | cytosol | - | SF2794 | -
F16ALDOLASE-RXN: fructose-bisphosphate aldolase, class II | β-D-fructose 1,6-bisphosphate <-> glycerone phosphate + D-glyceraldehyde 3-phosphate | cytosol | - | SF2910 | -
TRIOSEPISOMERIZATION-RXN: triosephosphate isomerase | D-glyceraldehyde 3-phosphate <-> glycerone phosphate | cytosol | - | SF3997 | -
GAPOXNPHOSPHN-RXN: glyceraldehyde-3-phosphate dehydrogenase A | D-glyceraldehyde 3-phosphate + phosphate + NAD+ <-> H+ + 3-phospho-D-glyceroyl phosphate + NADH | cytosol | - | (SF1796) or (SF1444) or (SF1795) | -
PHOSGLYPHOS-RXN: phosphoglycerate kinase | 3-phospho-D-glycerate + ATP <-> 3-phospho-D-glyceroyl phosphate + ADP | cytosol | - | SF2911 | -
F16BDEPHOS-RXN: fructose-bisphosphatase | β-D-fructose 1,6-bisphosphate + H2O -> phosphate + β-D-fructofuranose 6-phosphate | cytosol | - | SF4258 | -
PGLUCISOM-RXN: glucosephosphate isomerase | D-glucopyranose 6-phosphate <-> β-D-fructofuranose 6-phosphate | cytosol | - | SF4180 | -
MALATE-DEH-RXN: malate dehydrogenase | (S)-malate + NAD+ <-> oxaloacetate + NADH + H+ | cytosol | - | (SF3276) or (SF1746) | -
RXN-15513: phosphoglyceromutase 1 | 2-phospho-D-glycerate <-> 3-phospho-D-glycerate | cytosol | - | SF0549 | -